AGORA2 Staphylococcus epidermidis 528m: Inositol phosphate metabolism
Organism: Staphylococcus epidermidis 528m
3 reactions and 1 gene.

1. Myo-Inositol 1-Phosphatase (MI1PP), EC 3.1.3.25
   H2O + 1D-myo-inositol 1-phosphate(2-) -> myo-inositol + phosphate  (cytosol)
   Genes: H701_RS01300

2. Myo-Inositol 3-Phosphatase (MI3PP), EC 3.1.3.25
   H2O + 1D-myo-inositol 3-phosphate(2-) -> myo-inositol + phosphate  (cytosol)
   Genes: H701_RS01300

3. Myo-Inositol 4-Phosphatase (MI4PP), EC 3.1.3.25
   H2O + 1D-myo-inositol 4-phosphate(2-) -> myo-inositol + phosphate  (cytosol)
   Genes: H701_RS01300